Diterpenoid biosynthesis in Arabidopsis thaliana
Subsystem of AraRoot (ssbio/AraRoot), a genome-scale metabolic model of Arabidopsis thaliana. It holds 14 reactions and 3 genes.
The model file names no subsystems; reactions are grouped by the subsystem or pathway that their identifiers have in BiGG, VMH, KEGG or MetaCyc, so a group may be only a fragment of its pathway.

1. ent-Copalyl-diphosphate lyase (R02068[R,p,GS1])
   Geranylgeranyl diphosphate -> Copalyl diphosphate  (compartment p)

2. ent-Copalyl-diphosphate diphosphate-lyase (R05092[R,p,GS1])
   Copalyl diphosphate -> PPi + ent-Kaurene  (compartment p)
   Genes: GA2

3. (gibberellin-44),2-oxoglutarate:oxygen oxidoreductase (R05097[R,c,GS1])
   O2 + 2-Oxoglutarate + Gibberellin A53 -> CO2 + Succinate + Gibberellin A44 diacid  (cytosol)

4. ent-kaur-16-ene,NADPH:oxygen oxidoreductase (hydroxylating) (R06291[R,c,GS1])
   H+ + NADPH + O2 + ent-Kaurene -> NADP + H2O + Kaurenol  (cytosol)
   Genes: GA3

5. ent-Kaur-16-ene,NADPH:oxygen oxidoreductase (hydroxylating) (R06292[R,c,GS1])
   NADPH + H+ + O2 + Kaurenol -> NADP + 2 H2O + Kaurenal  (cytosol)
   Genes: GA3

6. ent-Kaur-16-ene,NADPH:oxygen oxidoreductase (hydroxylating) (R06293[R,c,GS1])
   NADPH + O2 + Kaurenal -> NADP + H2O + Kaurenic acid  (cytosol)
   Genes: GA3

7. ent-Kaur-16-en-19-oate,NADPH:oxygen oxidoreductase (hydroxylating) (R06294[R,c,GS1])
   NADPH + H+ + O2 + Kaurenic acid -> NADP + H2O + (-)-Kaur-16-en-7beta-ol-19-oic acid  (cytosol)

8. ent-Kaur-16-en-19-oate,NADPH:oxygen oxidoreductase (hydroxylating) (R06297[R,c,GS1])
   NADPH + O2 + Gibberellin A12 aldehyde -> NADP + H2O + Gibberellin A12  (cytosol)

9. Taxa-4(20),11-dien-5alpha-yl acetate,NADPH:oxygen oxidoreductase (R06309[R,c,GS1])
   NADPH + H+ + O2 + Taxa-4(20),11(12)-dien-5alpha-yl acetate <-> NADP + H2O + 5alpha-Acetoxytaxa-4(20),11(12)-dien-10beta-ol  (cytosol)

10. Acetyl-CoA:taxan-10beta-ol O-transferase (R06311[R,c,GS1])
   Acetyl-CoA + 10-Deacetylbaccatin III <-> CoA + Baccatin III  (cytosol)

11. (gibberellin-1),2-oxoglutarate:oxygen oxidoreductase (R06337[R,c,GS1])
   O2 + 2-Oxoglutarate + Gibberellin A9 -> CO2 + Succinate + Gibberellin A51  (cytosol)

12. (gibberellin-1),2-oxoglutarate:oxygen oxidoreductase (R06338[R,c,GS1])
   O2 + 2-Oxoglutarate + Gibberellin A4 -> CO2 + Succinate + Gibberellin A34  (cytosol)

13. ent-Copalyl-diphosphate lyase (R02068[R,c,GS1])
   Geranylgeranyl diphosphate -> Copalyl diphosphate  (cytosol)
   Genes: GA1

14. ent-Copalyl-diphosphate diphosphate-lyase (R05092[R,c,GS1])
   ent-Kaurene + PPi -> Copalyl diphosphate  (cytosol)
   Genes: GA2

Genes: GA2, GA3, GA1